One subsystem of Arabidopsis_thaliana_SEED_model (dengxiao01/model_contorl), a genome-scale metabolic model of Arabidopsis thaliana: 9 reactions and 9 genes.
The model file names no subsystems; reactions are grouped by the subsystem or pathway that their identifiers have in BiGG, VMH, KEGG or MetaCyc, so a group may be only a fragment of its pathway.

1. acyl coenzyme A ligase d0, EC 6.2.1.3
   ATP + CoA + Myristic acid -> PPi + AMP + H+ + Myristoyl-CoA  (stroma_0)
   Genes: AT4G11030 or LACS2 or LACS8 or LACS1 or LACS3 or LACS4 or LACS9 or LACS6 or LACS7

2. acyl coenzyme A ligase r0, EC 6.2.1.3
   ATP + CoA + Myristic acid -> PPi + AMP + H+ + Myristoyl-CoA  (endoplasmic_Reticulum_0)
   Genes: AT4G11030 or LACS2 or LACS8 or LACS1 or LACS3 or LACS4 or LACS9 or LACS6 or LACS7

3. acyl coenzyme A ligase x0, EC 6.2.1.3
   ATP + CoA + Myristic acid -> PPi + AMP + H+ + Myristoyl-CoA  (peroxisome_0)
   Genes: AT4G11030 or LACS2 or LACS8 or LACS1 or LACS3 or LACS4 or LACS9 or LACS6 or LACS7

4. acyl coenzyme A ligase d0, EC 6.2.1.3
   ATP + CoA + ocdca -> PPi + AMP + H+ + strcoa  (stroma_0)
   Genes: AT4G11030 or LACS2 or LACS8 or LACS1 or LACS3 or LACS4 or LACS9 or LACS6 or LACS7

5. acyl coenzyme A ligase r0, EC 6.2.1.3
   ATP + CoA + ocdca -> PPi + AMP + H+ + strcoa  (endoplasmic_Reticulum_0)
   Genes: AT4G11030 or LACS2 or LACS8 or LACS1 or LACS3 or LACS4 or LACS9 or LACS6 or LACS7

6. acyl coenzyme A ligase x0, EC 6.2.1.3
   ATP + CoA + ocdca -> PPi + AMP + H+ + strcoa  (peroxisome_0)
   Genes: AT4G11030 or LACS2 or LACS8 or LACS1 or LACS3 or LACS4 or LACS9 or LACS6 or LACS7

7. acyl coenzyme A ligase d0, EC 6.2.1.3
   ATP + CoA + Docosanoate -> PPi + AMP + H+ + Behenoyl-CoA  (stroma_0)
   Genes: AT4G11030 or LACS2 or LACS8 or LACS1 or LACS3 or LACS4 or LACS9 or LACS6 or LACS7

8. acyl coenzyme A ligase r0, EC 6.2.1.3
   ATP + CoA + Docosanoate -> PPi + AMP + H+ + Behenoyl-CoA  (endoplasmic_Reticulum_0)
   Genes: AT4G11030 or LACS2 or LACS8 or LACS1 or LACS3 or LACS4 or LACS9 or LACS6 or LACS7

9. acyl coenzyme A ligase x0, EC 6.2.1.3
   ATP + CoA + Docosanoate -> PPi + AMP + H+ + Behenoyl-CoA  (peroxisome_0)
   Genes: AT4G11030 or LACS2 or LACS8 or LACS1 or LACS3 or LACS4 or LACS9 or LACS6 or LACS7

Subsystem: long-chain fatty acid activation